AGORA 1.03 Capnocytophaga sputigena ATCC 33612: Ubiquinone and other terpenoid-quinone biosynthesis
Organism: Capnocytophaga sputigena ATCC 33612
12 reactions and 7 genes.

- chorismate <=> Isochorismate in the cytosol. isochorismate synthase (EC 5.4.4.2), encoded by 553177.6.peg.822.
- 2-Oxoglutarate + H+ + Isochorismate => 2-Succinyl-5-enolpyruvyl-6-hydroxy-3-cyclohexene-1-carboxylate + CO2 in the cytosol. 2-succinyl-5-enolpyruvyl-6-hydroxy-3-cyclohexene-1-carboxylic-acid synthase, encoded by 553177.6.peg.774.
- 2-Octaprenyl-6-methoxyphenol + 2 ATP + 3 H2O + NAD+ => 2-Octaprenyl-6-methoxy-1,4-benzoquinol + 2 ADP + 3 H+ + NADH + 2 phosphate in the cytosol. 2-octaprenyl-6-methoxyphenol hydroxylase (anaerobic), no gene assigned.
- 2-Octaprenyl-6-methoxy-1,4-benzoquinol + S-Adenosyl-L-methionine => 2-Octaprenyl-3-methyl-6-methoxy- 1,4-benzoquinol + S-Adenosyl-L-homocysteine + H+ in the cytosol. 2-Octaprenyl-6-methoxy-benzoquinol methylase (EC 2.1.1.201), no gene assigned.
- 2-Octaprenyl-3-methyl-6-methoxy- 1,4-benzoquinol + 2 ATP + 3 H2O + NAD+ => 2-Octaprenyl-3-methyl-5-hydroxy-6-methoxy-1,4-benzoquinol + 2 ADP + 3 H+ + NADH + 2 phosphate in the cytosol. 2-Octaprenyl-3-methyl-6-methoxy-1,4-benzoquinol hydroxylase (anaerobic), no gene assigned.
- 2-Octaprenyl-3-methyl-5-hydroxy-6-methoxy-1,4-benzoquinol + S-Adenosyl-L-methionine => S-Adenosyl-L-homocysteine + H+ + Ubiquinol-8 in the cytosol. 3-Dimethylubiquinonol 3-methyltransferase (EC 2.1.1.64), no gene assigned.
- 2-Octaprenylphenol + 2 ATP + 3 H2O + NAD+ => 2-Octaprenyl-6-hydroxyphenol + 2 ADP + 3 H+ + NADH + 2 phosphate in the cytosol. 2-Octaprenylphenol hydroxylase (anaerobic), no gene assigned.
- 2-Succinyl-6-hydroxy-2,4-cyclohexadiene-1-carboxylate => H2O + o-Succinylbenzoate in the cytosol. O-succinylbenzoate-CoA synthase (EC 4.2.1.113), encoded by 553177.6.peg.131.
- ATP + CoA + o-Succinylbenzoate => AMP + Diphosphate + O-Succinylbenzoyl-CoA in the cytosol. o-succinylbenzoate-CoA ligase (EC 6.2.1.26), encoded by 553177.6.peg.2311.
- H+ + O-Succinylbenzoyl-CoA => 1,4-Dihydroxy-2-naphthoyl-CoA + H2O in the cytosol. 1,4-dihydroxy-2-naphthoyl-CoA synthase, encoded by 553177.6.peg.2455.
- O-Succinylbenzoyl-CoA => CoA + 1,4-Dihydroxy-2-naphthoate in the cytosol. naphthoate synthase (EC 4.1.3.36), encoded by g.2243.peg.1324.
- 1,4-Dihydroxy-2-naphthoate + all-trans-Octaprenyl diphosphate => 2-Demethylmenaquinone 8 + CO2 + H+ + Diphosphate in the cytosol. 1,4-dihydroxy-2-naphthoate octaprenyltransferase, encoded by 553177.6.peg.1679.